# Metabolic pathways - Hyphococcus flavus (part 1 of 7)
KEGG pathway hfl01100
Organism: Hyphococcus flavus (Prokaryotes > Bacteria > Alphaproteobacteria > Hyphococcus)
Projected from a reference pathway through KEGG orthologs, so not all of it need apply to this organism.
Class: Pathway map

## Fatty acid biosynthesis, elongation (module M00083, complete in this genome)
Step 1: Acetyl-[acyl-carrier protein] + Malonyl-[acyl-carrier protein] <=> Acetoacetyl-[acp]. Acetyl-[acyl-carrier protein] + Malonyl-[acyl-carrier protein] <=> Acetoacetyl-[acp] + CO2 + Acyl-carrier protein (R04355, EC 2.3.1.179, 2.3.1.41). Catalysed by 3-oxoacyl-[acyl-carrier-protein] synthase I: fabB (PUV54_05430); 3-oxoacyl-[acyl-carrier-protein] synthase II: fabF (PUV54_12335).
Step 2: Acetoacetyl-[acp] <=> (3R)-3-Hydroxybutanoyl-[acyl-carrier protein]. (3R)-3-Hydroxybutanoyl-[acyl-carrier protein] + NADP+ <=> Acetoacetyl-[acp] + NADPH + H+ (R04533, EC 1.1.1.100). Catalysed by 3-oxoacyl-[acyl-carrier protein] reductase: fabG (PUV54_12325).
Step 3: (3R)-3-Hydroxybutanoyl-[acyl-carrier protein] <=> But-2-enoyl-[acyl-carrier protein]. (3R)-3-Hydroxybutanoyl-[acyl-carrier protein] <=> But-2-enoyl-[acyl-carrier protein] + H2O (R04428, EC 4.2.1.59). Catalysed by 3-hydroxyacyl-[acyl-carrier protein] dehydratase / trans-2-decenoyl-[acyl-carrier protein] isomerase: fabA (PUV54_05425); 3-hydroxyacyl-[acyl-carrier-protein] dehydratase: fabZ (PUV54_13875).
Step 4: But-2-enoyl-[acyl-carrier protein] <=> Butyryl-[acp]. Butyryl-[acp] + NAD+ <=> But-2-enoyl-[acyl-carrier protein] + NADH + H+ (R04429, EC 1.3.1.9). Catalysed by enoyl-[acyl-carrier protein] reductase I: PUV54_05440. Alternatively: Butyryl-[acp] + NADP+ <=> But-2-enoyl-[acyl-carrier protein] + NADPH + H+ (R04430, EC 1.3.1.10). Catalysed by enoyl-[acyl-carrier protein] reductase I: PUV54_05440.
Step 5: Butyryl-[acp] + Malonyl-[acyl-carrier protein] <=> 3-Oxohexanoyl-[acp]. Butyryl-[acp] + Malonyl-[acyl-carrier protein] <=> 3-Oxohexanoyl-[acp] + CO2 + Acyl-carrier protein (R04952, EC 2.3.1.179, 2.3.1.41). Catalysed by 3-oxoacyl-[acyl-carrier-protein] synthase I: fabB; 3-oxoacyl-[acyl-carrier-protein] synthase II: fabF.
Step 6: 3-Oxohexanoyl-[acp] <=> (3R)-3-Hydroxyhexanoyl-[acyl-carrier protein]. (3R)-3-Hydroxyhexanoyl-[acyl-carrier protein] + NADP+ <=> 3-Oxohexanoyl-[acp] + NADPH + H+ (R04953, EC 1.1.1.100). Catalysed by 3-oxoacyl-[acyl-carrier protein] reductase: fabG.
Step 7: (3R)-3-Hydroxyhexanoyl-[acyl-carrier protein] <=> trans-Hex-2-enoyl-[acp]. (3R)-3-Hydroxyhexanoyl-[acyl-carrier protein] <=> trans-Hex-2-enoyl-[acp] + H2O (R04954, EC 4.2.1.59). Catalysed by 3-hydroxyacyl-[acyl-carrier protein] dehydratase / trans-2-decenoyl-[acyl-carrier protein] isomerase: fabA; 3-hydroxyacyl-[acyl-carrier-protein] dehydratase: fabZ.
Step 8: trans-Hex-2-enoyl-[acp] <=> Hexanoyl-[acp]. Hexanoyl-[acp] + NAD+ <=> trans-Hex-2-enoyl-[acp] + NADH + H+ (R04955, EC 1.3.1.9). Catalysed by enoyl-[acyl-carrier protein] reductase I: PUV54_05440. Alternatively: Hexanoyl-[acp] + NADP+ <=> trans-Hex-2-enoyl-[acp] + NADPH + H+ (R04956, EC 1.3.1.10). Catalysed by enoyl-[acyl-carrier protein] reductase I: PUV54_05440.
Step 9: Hexanoyl-[acp] + Malonyl-[acyl-carrier protein] <=> 3-Oxooctanoyl-[acp]. Hexanoyl-[acp] + Malonyl-[acyl-carrier protein] <=> 3-Oxooctanoyl-[acp] + CO2 + Acyl-carrier protein (R04957, EC 2.3.1.179, 2.3.1.41). Catalysed by 3-oxoacyl-[acyl-carrier-protein] synthase I: fabB; 3-oxoacyl-[acyl-carrier-protein] synthase II: fabF.
Step 10: 3-Oxooctanoyl-[acp] <=> (3R)-3-Hydroxyoctanoyl-[acyl-carrier protein]. (3R)-3-Hydroxyoctanoyl-[acyl-carrier protein] + NADP+ <=> 3-Oxooctanoyl-[acp] + NADPH + H+ (R04536, EC 1.1.1.100). Catalysed by 3-oxoacyl-[acyl-carrier protein] reductase: fabG.
Step 11: (3R)-3-Hydroxyoctanoyl-[acyl-carrier protein] <=> trans-Oct-2-enoyl-[acp]. (3R)-3-Hydroxyoctanoyl-[acyl-carrier protein] <=> trans-Oct-2-enoyl-[acp] + H2O (R04537, EC 4.2.1.59). Catalysed by 3-hydroxyacyl-[acyl-carrier protein] dehydratase / trans-2-decenoyl-[acyl-carrier protein] isomerase: fabA; 3-hydroxyacyl-[acyl-carrier-protein] dehydratase: fabZ.
Step 12: trans-Oct-2-enoyl-[acp] <=> Octanoyl-[acp]. Octanoyl-[acp] + NAD+ <=> trans-Oct-2-enoyl-[acp] + NADH + H+ (R04958, EC 1.3.1.9). Catalysed by enoyl-[acyl-carrier protein] reductase I: PUV54_05440. Alternatively: Octanoyl-[acp] + NADP+ <=> trans-Oct-2-enoyl-[acp] + NADPH + H+ (R04959, EC 1.3.1.10). Catalysed by enoyl-[acyl-carrier protein] reductase I: PUV54_05440.
Step 13: Octanoyl-[acp] + Malonyl-[acyl-carrier protein] <=> 3-Oxodecanoyl-[acp]. Octanoyl-[acp] + Malonyl-[acyl-carrier protein] <=> 3-Oxodecanoyl-[acp] + CO2 + Acyl-carrier protein (R04960, EC 2.3.1.179, 2.3.1.41). Catalysed by 3-oxoacyl-[acyl-carrier-protein] synthase I: fabB; 3-oxoacyl-[acyl-carrier-protein] synthase II: fabF.
Step 14: 3-Oxodecanoyl-[acp] <=> (3R)-3-Hydroxydecanoyl-[acyl-carrier protein]. (3R)-3-Hydroxydecanoyl-[acyl-carrier protein] + NADP+ <=> 3-Oxodecanoyl-[acp] + NADPH (R04534, EC 1.1.1.100). Catalysed by 3-oxoacyl-[acyl-carrier protein] reductase: fabG.
Step 15: (3R)-3-Hydroxydecanoyl-[acyl-carrier protein] <=> trans-Dec-2-enoyl-[acp]. (3R)-3-Hydroxydecanoyl-[acyl-carrier protein] <=> trans-Dec-2-enoyl-[acp] + H2O (R04535, EC 4.2.1.59). Catalysed by 3-hydroxyacyl-[acyl-carrier protein] dehydratase / trans-2-decenoyl-[acyl-carrier protein] isomerase: fabA; 3-hydroxyacyl-[acyl-carrier-protein] dehydratase: fabZ.
Step 16: trans-Dec-2-enoyl-[acp] <=> Decanoyl-[acp]. Decanoyl-[acp] + NAD+ <=> trans-Dec-2-enoyl-[acp] + NADH + H+ (R04961, EC 1.3.1.9). Catalysed by enoyl-[acyl-carrier protein] reductase I: PUV54_05440. Alternatively: Decanoyl-[acp] + NADP+ <=> trans-Dec-2-enoyl-[acp] + NADPH + H+ (R04962, EC 1.3.1.10). Catalysed by enoyl-[acyl-carrier protein] reductase I: PUV54_05440.
Step 17: Decanoyl-[acp] + Malonyl-[acyl-carrier protein] <=> 3-Oxododecanoyl-[acp]. Decanoyl-[acp] + Malonyl-[acyl-carrier protein] <=> 3-Oxododecanoyl-[acp] + CO2 + Acyl-carrier protein (R04963, EC 2.3.1.179, 2.3.1.41). Catalysed by 3-oxoacyl-[acyl-carrier-protein] synthase I: fabB; 3-oxoacyl-[acyl-carrier-protein] synthase II: fabF.
Step 18: 3-Oxododecanoyl-[acp] <=> (3R)-3-Hydroxydodecanoyl-[acyl-carrier protein]. (3R)-3-Hydroxydodecanoyl-[acyl-carrier protein] + NADP+ <=> 3-Oxododecanoyl-[acp] + NADPH + H+ (R04964, EC 1.1.1.100). Catalysed by 3-oxoacyl-[acyl-carrier protein] reductase: fabG.
Step 19: (3R)-3-Hydroxydodecanoyl-[acyl-carrier protein] <=> trans-Dodec-2-enoyl-[acp]. (3R)-3-Hydroxydodecanoyl-[acyl-carrier protein] <=> trans-Dodec-2-enoyl-[acp] + H2O (R04965, EC 4.2.1.59). Catalysed by 3-hydroxyacyl-[acyl-carrier protein] dehydratase / trans-2-decenoyl-[acyl-carrier protein] isomerase: fabA; 3-hydroxyacyl-[acyl-carrier-protein] dehydratase: fabZ.
Step 20: trans-Dodec-2-enoyl-[acp] <=> Dodecanoyl-[acyl-carrier protein]. Dodecanoyl-[acyl-carrier protein] + NAD+ <=> trans-Dodec-2-enoyl-[acp] + NADH + H+ (R04724, EC 1.3.1.9). Catalysed by enoyl-[acyl-carrier protein] reductase I: PUV54_05440. Alternatively: Dodecanoyl-[acyl-carrier protein] + NADP+ <=> trans-Dodec-2-enoyl-[acp] + NADPH + H+ (R04725, EC 1.3.1.10). Catalysed by enoyl-[acyl-carrier protein] reductase I: PUV54_05440.
Step 21: Dodecanoyl-[acyl-carrier protein] + Malonyl-[acyl-carrier protein] <=> 3-Oxotetradecanoyl-[acp]. Dodecanoyl-[acyl-carrier protein] + Malonyl-[acyl-carrier protein] <=> 3-Oxotetradecanoyl-[acp] + CO2 + Acyl-carrier protein (R04726, EC 2.3.1.179, 2.3.1.41). Catalysed by 3-oxoacyl-[acyl-carrier-protein] synthase I: fabB; 3-oxoacyl-[acyl-carrier-protein] synthase II: fabF.
Step 22: 3-Oxotetradecanoyl-[acp] <=> (3R)-3-Hydroxytetradecanoyl-[acyl-carrier protein]. (3R)-3-Hydroxytetradecanoyl-[acyl-carrier protein] + NADP+ <=> 3-Oxotetradecanoyl-[acp] + NADPH + H+ (R04566, EC 1.1.1.100). Catalysed by 3-oxoacyl-[acyl-carrier protein] reductase: fabG.
Step 23: (3R)-3-Hydroxytetradecanoyl-[acyl-carrier protein] <=> trans-Tetradec-2-enoyl-[acp]. (3R)-3-Hydroxytetradecanoyl-[acyl-carrier protein] <=> trans-Tetradec-2-enoyl-[acp] + H2O (R04568, EC 4.2.1.59). Catalysed by 3-hydroxyacyl-[acyl-carrier protein] dehydratase / trans-2-decenoyl-[acyl-carrier protein] isomerase: fabA; 3-hydroxyacyl-[acyl-carrier-protein] dehydratase: fabZ.
Step 24: trans-Tetradec-2-enoyl-[acp] <=> Tetradecanoyl-[acp]. Tetradecanoyl-[acp] + NAD+ <=> trans-Tetradec-2-enoyl-[acp] + NADH + H+ (R04966, EC 1.3.1.9). Catalysed by enoyl-[acyl-carrier protein] reductase I: PUV54_05440. Alternatively: Tetradecanoyl-[acp] + NADP+ <=> trans-Tetradec-2-enoyl-[acp] + NADPH + H+ (R04967, EC 1.3.1.10). Catalysed by enoyl-[acyl-carrier protein] reductase I: PUV54_05440.
Step 25: Tetradecanoyl-[acp] + Malonyl-[acyl-carrier protein] <=> 3-Oxohexadecanoyl-[acp]. Tetradecanoyl-[acp] + Malonyl-[acyl-carrier protein] <=> 3-Oxohexadecanoyl-[acp] + CO2 + Acyl-carrier protein (R04968, EC 2.3.1.179, 2.3.1.41). Catalysed by 3-oxoacyl-[acyl-carrier-protein] synthase I: fabB; 3-oxoacyl-[acyl-carrier-protein] synthase II: fabF.
Step 26: 3-Oxohexadecanoyl-[acp] <=> (3R)-3-Hydroxypalmitoyl-[acyl-carrier protein]. (3R)-3-Hydroxypalmitoyl-[acyl-carrier protein] + NADP+ <=> 3-Oxohexadecanoyl-[acp] + NADPH + H+ (R04543, EC 1.1.1.100). Catalysed by 3-oxoacyl-[acyl-carrier protein] reductase: fabG.
Step 27: (3R)-3-Hydroxypalmitoyl-[acyl-carrier protein] <=> trans-Hexadec-2-enoyl-[acp]. (3R)-3-Hydroxypalmitoyl-[acyl-carrier protein] <=> trans-Hexadec-2-enoyl-[acp] + H2O (R04544, EC 4.2.1.59). Catalysed by 3-hydroxyacyl-[acyl-carrier protein] dehydratase / trans-2-decenoyl-[acyl-carrier protein] isomerase: fabA; 3-hydroxyacyl-[acyl-carrier-protein] dehydratase: fabZ.
Step 28: trans-Hexadec-2-enoyl-[acp] <=> Hexadecanoyl-[acp]. Hexadecanoyl-[acp] + NAD+ <=> trans-Hexadec-2-enoyl-[acp] + NADH + H+ (R04969, EC 1.3.1.9). Catalysed by enoyl-[acyl-carrier protein] reductase I: PUV54_05440. Alternatively: Hexadecanoyl-[acp] + NADP+ <=> trans-Hexadec-2-enoyl-[acp] + NADPH + H+ (R04970, EC 1.3.1.10). Catalysed by enoyl-[acyl-carrier protein] reductase I: PUV54_05440.

## beta-Oxidation (module M00087, complete in this genome)
Step 1: Palmitoyl-CoA <=> trans-Hexadec-2-enoyl-CoA. Palmitoyl-CoA + FAD <=> trans-Hexadec-2-enoyl-CoA + FADH2 (R01279, EC 1.3.8.7, 1.3.8.8). Catalysed by acyl-CoA dehydrogenase: PUV54_00685, PUV54_04890, PUV54_09095, PUV54_11960; long-chain-acyl-CoA dehydrogenase: PUV54_12110.
Step 2: trans-Hexadec-2-enoyl-CoA <=> (S)-3-Hydroxyhexadecanoyl-CoA. (S)-3-Hydroxyhexadecanoyl-CoA <=> trans-Hexadec-2-enoyl-CoA + H2O (R04738, EC 4.2.1.17). Catalysed by enoyl-CoA hydratase: PUV54_12685; 3-hydroxyacyl-CoA dehydrogenase / enoyl-CoA hydratase / 3-hydroxybutyryl-CoA epimerase: PUV54_15395.
Step 3: (S)-3-Hydroxyhexadecanoyl-CoA <=> 3-Oxopalmitoyl-CoA. (S)-3-Hydroxyhexadecanoyl-CoA + NAD+ <=> 3-Oxopalmitoyl-CoA + NADH + H+ (R04737, EC 1.1.1.35). Catalysed by 3-hydroxyacyl-CoA dehydrogenase / enoyl-CoA hydratase / 3-hydroxybutyryl-CoA epimerase: PUV54_15395; 3-hydroxyacyl-CoA dehydrogenase: PUV54_09410.
Step 4: 3-Oxopalmitoyl-CoA <=> Tetradecanoyl-CoA + Acetyl-CoA. Reaction R03991. No gene is listed for this step.
Step 5: Tetradecanoyl-CoA <=> trans-Tetradec-2-enoyl-CoA. Tetradecanoyl-CoA + FAD <=> trans-Tetradec-2-enoyl-CoA + FADH2 (R03990, EC 1.3.8.7, 1.3.8.8). Catalysed by acyl-CoA dehydrogenase: PUV54_00685, PUV54_04890, PUV54_09095, PUV54_11960; long-chain-acyl-CoA dehydrogenase: PUV54_12110.
Step 6: trans-Tetradec-2-enoyl-CoA <=> (S)-3-Hydroxytetradecanoyl-CoA. (S)-3-Hydroxytetradecanoyl-CoA <=> trans-Tetradec-2-enoyl-CoA + H2O (R04740, EC 4.2.1.17). Catalysed by enoyl-CoA hydratase: PUV54_12685; 3-hydroxyacyl-CoA dehydrogenase / enoyl-CoA hydratase / 3-hydroxybutyryl-CoA epimerase: PUV54_15395.
Step 7: (S)-3-Hydroxytetradecanoyl-CoA <=> 3-Oxotetradecanoyl-CoA. (S)-3-Hydroxytetradecanoyl-CoA + NAD+ <=> 3-Oxotetradecanoyl-CoA + NADH (R04739, EC 1.1.1.35). Catalysed by 3-hydroxyacyl-CoA dehydrogenase / enoyl-CoA hydratase / 3-hydroxybutyryl-CoA epimerase: PUV54_15395; 3-hydroxyacyl-CoA dehydrogenase: PUV54_09410.
Step 8: 3-Oxotetradecanoyl-CoA <=> Lauroyl-CoA + Acetyl-CoA. Reaction R03858. No gene is listed for this step.
Step 9: Lauroyl-CoA <=> 2-trans-Dodecenoyl-CoA. Lauroyl-CoA + FAD <=> 2-trans-Dodecenoyl-CoA + FADH2 (R03857, EC 1.3.8.7, 1.3.8.8). Catalysed by acyl-CoA dehydrogenase: PUV54_00685, PUV54_04890, PUV54_09095, PUV54_11960; long-chain-acyl-CoA dehydrogenase: PUV54_12110.
Step 10: 2-trans-Dodecenoyl-CoA <=> (S)-3-Hydroxydodecanoyl-CoA. (S)-3-Hydroxydodecanoyl-CoA <=> 2-trans-Dodecenoyl-CoA + H2O (R04170, EC 4.2.1.17). Catalysed by enoyl-CoA hydratase: PUV54_12685; 3-hydroxyacyl-CoA dehydrogenase / enoyl-CoA hydratase / 3-hydroxybutyryl-CoA epimerase: PUV54_15395.
Step 11: (S)-3-Hydroxydodecanoyl-CoA <=> 3-Oxododecanoyl-CoA. (S)-3-Hydroxydodecanoyl-CoA + NAD+ <=> 3-Oxododecanoyl-CoA + NADH + H+ (R04741, EC 1.1.1.35). Catalysed by 3-hydroxyacyl-CoA dehydrogenase / enoyl-CoA hydratase / 3-hydroxybutyryl-CoA epimerase: PUV54_15395; 3-hydroxyacyl-CoA dehydrogenase: PUV54_09410.
Step 12: 3-Oxododecanoyl-CoA <=> Decanoyl-CoA + Acetyl-CoA. Reaction R04742. No gene is listed for this step.
Step 13: Decanoyl-CoA <=> trans-Dec-2-enoyl-CoA. Decanoyl-CoA + FAD <=> trans-Dec-2-enoyl-CoA + FADH2 (R04754, EC 1.3.8.7, 1.3.8.8). Catalysed by acyl-CoA dehydrogenase: PUV54_00685, PUV54_04890, PUV54_09095, PUV54_11960; long-chain-acyl-CoA dehydrogenase: PUV54_12110.
Step 14: trans-Dec-2-enoyl-CoA <=> (S)-Hydroxydecanoyl-CoA. (S)-Hydroxydecanoyl-CoA <=> trans-Dec-2-enoyl-CoA + H2O (R04744, EC 4.2.1.17). Catalysed by enoyl-CoA hydratase: PUV54_12685; 3-hydroxyacyl-CoA dehydrogenase / enoyl-CoA hydratase / 3-hydroxybutyryl-CoA epimerase: PUV54_15395.
Step 15: (S)-Hydroxydecanoyl-CoA <=> 3-Oxodecanoyl-CoA. (S)-Hydroxydecanoyl-CoA + NAD+ <=> 3-Oxodecanoyl-CoA + NADH + H+ (R04743, EC 1.1.1.35). Catalysed by 3-hydroxyacyl-CoA dehydrogenase: PUV54_09410.
Step 16: 3-Oxodecanoyl-CoA <=> Octanoyl-CoA + Acetyl-CoA. Reaction R03778. No gene is listed for this step.
Step 17: Octanoyl-CoA <=> trans-Oct-2-enoyl-CoA. Octanoyl-CoA + FAD <=> trans-Oct-2-enoyl-CoA + FADH2 (R03777, EC 1.3.8.7, 1.3.8.8). Catalysed by acyl-CoA dehydrogenase: PUV54_00685, PUV54_04890, PUV54_09095, PUV54_11960; long-chain-acyl-CoA dehydrogenase: PUV54_12110.
Step 18: trans-Oct-2-enoyl-CoA <=> (S)-3-Hydroxyoctanoyl-CoA. (S)-3-Hydroxyoctanoyl-CoA <=> trans-Oct-2-enoyl-CoA + H2O (R04746, EC 4.2.1.17). Catalysed by enoyl-CoA hydratase: PUV54_12685; 3-hydroxyacyl-CoA dehydrogenase / enoyl-CoA hydratase / 3-hydroxybutyryl-CoA epimerase: PUV54_15395.
Step 19: (S)-3-Hydroxyoctanoyl-CoA <=> 3-Oxooctanoyl-CoA. (S)-3-Hydroxyoctanoyl-CoA + NAD+ <=> 3-Oxooctanoyl-CoA + NADH + H+ (R04745, EC 1.1.1.35). Catalysed by 3-hydroxyacyl-CoA dehydrogenase / enoyl-CoA hydratase / 3-hydroxybutyryl-CoA epimerase: PUV54_15395; 3-hydroxyacyl-CoA dehydrogenase: PUV54_09410.
Step 20: 3-Oxooctanoyl-CoA <=> Hexanoyl-CoA + Acetyl-CoA. Reaction R04747. No gene is listed for this step.
Step 21: Hexanoyl-CoA <=> trans-Hex-2-enoyl-CoA. Hexanoyl-CoA + FAD <=> trans-Hex-2-enoyl-CoA + FADH2 (R04751, EC 1.3.8.7, 1.3.8.8). Catalysed by acyl-CoA dehydrogenase: PUV54_00685, PUV54_04890, PUV54_09095, PUV54_11960; long-chain-acyl-CoA dehydrogenase: PUV54_12110.
Step 22: trans-Hex-2-enoyl-CoA <=> (S)-Hydroxyhexanoyl-CoA. (S)-Hydroxyhexanoyl-CoA <=> trans-Hex-2-enoyl-CoA + H2O (R04749, EC 4.2.1.17). Catalysed by enoyl-CoA hydratase: PUV54_12685; 3-hydroxyacyl-CoA dehydrogenase / enoyl-CoA hydratase / 3-hydroxybutyryl-CoA epimerase: PUV54_15395.
Step 23: (S)-Hydroxyhexanoyl-CoA <=> 3-Oxohexanoyl-CoA. (S)-Hydroxyhexanoyl-CoA + NAD+ <=> 3-Oxohexanoyl-CoA + NADH + H+ (R04748, EC 1.1.1.35). Catalysed by 3-hydroxyacyl-CoA dehydrogenase / enoyl-CoA hydratase / 3-hydroxybutyryl-CoA epimerase: PUV54_15395; 3-hydroxyacyl-CoA dehydrogenase: PUV54_09410.
Step 24: 3-Oxohexanoyl-CoA <=> Butanoyl-CoA + Acetyl-CoA. Acetyl-CoA + Butanoyl-CoA <=> CoA + 3-Oxohexanoyl-CoA (R01177, EC 2.3.1.9). Catalysed by acetyl-CoA C-acetyltransferase: PUV54_03845, PUV54_05085, PUV54_13275, PUV54_15400.
Step 25: Butanoyl-CoA <=> Crotonoyl-CoA. Butanoyl-CoA + FAD <=> FADH2 + Crotonoyl-CoA (R01175, EC 1.3.8.7). Catalysed by acyl-CoA dehydrogenase: PUV54_00685, PUV54_04890, PUV54_09095, PUV54_11960.
Step 26: Crotonoyl-CoA <=> (S)-3-Hydroxybutanoyl-CoA. (S)-3-Hydroxybutanoyl-CoA <=> Crotonoyl-CoA + H2O (R03026, EC 4.2.1.17). Catalysed by enoyl-CoA hydratase: PUV54_12685; 3-hydroxyacyl-CoA dehydrogenase / enoyl-CoA hydratase / 3-hydroxybutyryl-CoA epimerase: PUV54_15395.
Step 27: (S)-3-Hydroxybutanoyl-CoA <=> Acetoacetyl-CoA. (S)-3-Hydroxybutanoyl-CoA + NAD+ <=> Acetoacetyl-CoA + NADH + H+ (R01975, EC 1.1.1.35). Catalysed by 3-hydroxyacyl-CoA dehydrogenase / enoyl-CoA hydratase / 3-hydroxybutyryl-CoA epimerase: PUV54_15395; 3-hydroxyacyl-CoA dehydrogenase: PUV54_09410.
Step 28: Acetoacetyl-CoA <=> Acetyl-CoA. 2 Acetyl-CoA <=> CoA + Acetoacetyl-CoA (R00238, EC 2.3.1.9). Catalysed by acetyl-CoA C-acetyltransferase: PUV54_03845, PUV54_05085, PUV54_13275, PUV54_15400.

## Citrate cycle (TCA cycle, Krebs cycle) (module M00009, complete in this genome)
Step 1: Acetyl-CoA + Oxaloacetate <=> Citrate. Citrate + CoA <=> Acetyl-CoA + H2O + Oxaloacetate (R00351, EC 2.3.3.1). Catalysed by citrate synthase: PUV54_12675, gltA (PUV54_14175).
Step 2: Citrate <=> Isocitrate. Citrate <=> cis-Aconitate + H2O (R01325, EC 4.2.1.3). Catalysed by aconitate hydratase: acnA (PUV54_08640). Then: Isocitrate <=> cis-Aconitate + H2O (R01900, EC 4.2.1.3). Catalysed by aconitate hydratase: acnA. Alternatively: Citrate <=> Isocitrate (R01324, EC 4.2.1.3). Catalysed by aconitate hydratase: acnA.
Step 3: Isocitrate <=> 2-Oxoglutarate. Isocitrate + NADP+ <=> Oxalosuccinate + NADPH + H+ (R01899, EC 1.1.1.42). Catalysed by isocitrate dehydrogenase: PUV54_10350. Then: Oxalosuccinate <=> 2-Oxoglutarate + CO2 (R00268, EC 1.1.1.42). Catalysed by isocitrate dehydrogenase: PUV54_10350. Alternatively: Isocitrate + NADP+ <=> 2-Oxoglutarate + CO2 + NADPH + H+ (R00267, EC 1.1.1.42). Catalysed by isocitrate dehydrogenase: PUV54_10350.
Step 4: 2-Oxoglutarate + Enzyme N6-(lipoyl)lysine => [Dihydrolipoyllysine-residue succinyltransferase] S-succinyldihydrolipoyllysine. 2-Oxoglutarate + Thiamin diphosphate <=> 3-Carboxy-1-hydroxypropyl-ThPP + CO2 (R00621, EC 1.2.4.2). Catalysed by 2-oxoglutarate dehydrogenase E1 component: PUV54_04410. Then: 3-Carboxy-1-hydroxypropyl-ThPP + Enzyme N6-(lipoyl)lysine <=> [Dihydrolipoyllysine-residue succinyltransferase] S-succinyldihydrolipoyllysine + Thiamin diphosphate (R03316, EC 1.2.4.2). Catalysed by 2-oxoglutarate dehydrogenase E1 component: PUV54_04410. Alternatively: 2-Oxoglutarate + Enzyme N6-(lipoyl)lysine <=> [Dihydrolipoyllysine-residue succinyltransferase] S-succinyldihydrolipoyllysine + CO2 (R01700, EC 1.2.4.2). Catalysed by 2-oxoglutarate dehydrogenase E1 component: PUV54_04410.
Step 5: [Dihydrolipoyllysine-residue succinyltransferase] S-succinyldihydrolipoyllysine => Succinyl-CoA + Enzyme N6-(dihydrolipoyl)lysine. Succinyl-CoA + Enzyme N6-(dihydrolipoyl)lysine <=> CoA + [Dihydrolipoyllysine-residue succinyltransferase] S-succinyldihydrolipoyllysine (R02570, EC 2.3.1.61). Catalysed by 2-oxoglutarate dehydrogenase E2 component (dihydrolipoamide succinyltransferase): odhB (PUV54_04405), PUV54_09420.
Step 6: Enzyme N6-(dihydrolipoyl)lysine <=> Enzyme N6-(lipoyl)lysine. Enzyme N6-(dihydrolipoyl)lysine + NAD+ <=> Enzyme N6-(lipoyl)lysine + NADH + H+ (R07618, EC 1.8.1.4). Catalysed by dihydrolipoyl dehydrogenase: lpdA (PUV54_04400), lpdA (PUV54_10610), lpdA (PUV54_14255).
- Alternative to steps 4-5: 2-Oxoglutarate <=> Succinyl-CoA. 2 Reduced ferredoxin + Succinyl-CoA + CO2 + 2 H+ <=> 2 Oxidized ferredoxin + 2-Oxoglutarate + CoA (R01197, EC 1.2.7.11, 1.2.7.3). Catalysed by 2-oxoglutarate/2-oxoacid ferredoxin oxidoreductase subunit alpha: PUV54_14605; 2-oxoglutarate/2-oxoacid ferredoxin oxidoreductase subunit beta: PUV54_14610.
Step 7: Succinyl-CoA <=> Succinate. ATP + Succinate + CoA <=> ADP + Orthophosphate + Succinyl-CoA (R00405, EC 6.2.1.5). Catalysed by succinyl-CoA synthetase alpha subunit: sucD (PUV54_04415); succinyl-CoA synthetase beta subunit: sucC (PUV54_04435).
Step 8: Succinate <=> Fumarate. Quinone + Succinate <=> Hydroquinone + Fumarate (R02164, EC 1.3.5.1). Catalysed by succinate dehydrogenase flavoprotein subunit: sdhA (PUV54_07385); succinate dehydrogenase iron-sulfur subunit: PUV54_07355; succinate dehydrogenase cytochrome b subunit: sdhC (PUV54_07395); succinate dehydrogenase membrane anchor subunit: sdhD (PUV54_07390).
Step 9: Fumarate <=> (S)-Malate. (S)-Malate <=> Fumarate + H2O (R01082, EC 4.2.1.2). Catalysed by fumarate hydratase, class II: fumC (PUV54_02575).
Step 10: (S)-Malate <=> Oxaloacetate. (S)-Malate + NAD+ <=> Oxaloacetate + NADH + H+ (R00342, EC 1.1.1.37). Catalysed by malate dehydrogenase: mdh (PUV54_07210).

## Tetrahydrofolate biosynthesis, GTP => THF (module M00126, complete in this genome)
Step 1: GTP <=> Formamidopyrimidine nucleoside triphosphate. GTP + H2O <=> Formamidopyrimidine nucleoside triphosphate (R00428, EC 3.5.4.16). Catalysed by GTP cyclohydrolase IA: folE (PUV54_12680).
Step 2: Formamidopyrimidine nucleoside triphosphate <=> 2,5-Diaminopyrimidine nucleoside triphosphate. Formamidopyrimidine nucleoside triphosphate + H2O <=> 2,5-Diaminopyrimidine nucleoside triphosphate + Formate (R05046, EC 3.5.4.16). Catalysed by GTP cyclohydrolase IA: folE.
Step 3: 2,5-Diaminopyrimidine nucleoside triphosphate <=> 2,5-Diamino-6-(5'-triphosphoryl-3',4'-trihydroxy-2'-oxopentyl)-amino-4-oxopyrimidine (R05048, EC 3.5.4.16). Catalysed by GTP cyclohydrolase IA: folE.
Step 4: 2,5-Diamino-6-(5'-triphosphoryl-3',4'-trihydroxy-2'-oxopentyl)-amino-4-oxopyrimidine <=> 7,8-Dihydroneopterin 3'-triphosphate. 7,8-Dihydroneopterin 3'-triphosphate + H2O <=> 2,5-Diamino-6-(5'-triphosphoryl-3',4'-trihydroxy-2'-oxopentyl)-amino-4-oxopyrimidine (R04639, EC 3.5.4.16). Catalysed by GTP cyclohydrolase IA: folE.
Step 5: 7,8-Dihydroneopterin 3'-triphosphate <=> Dihydroneopterin phosphate. Reaction R04638. No gene is listed for this step.
Step 6: Dihydroneopterin phosphate <=> 7,8-Dihydroneopterin. Reaction R04621. No gene is listed for this step.
- Alternative to steps 5-6: 7,8-Dihydroneopterin 3'-triphosphate <=> 7,8-Dihydroneopterin. 7,8-Dihydroneopterin 3'-triphosphate + 3 H2O <=> 7,8-Dihydroneopterin + 3 Orthophosphate (R04620, EC 3.1.3.1). Catalysed by alkaline phosphatase D: PUV54_03800.
Step 7: 7,8-Dihydroneopterin <=> 6-(Hydroxymethyl)-7,8-dihydropterin. 7,8-Dihydroneopterin <=> Glycolaldehyde + 6-(Hydroxymethyl)-7,8-dihydropterin (R03504, EC 4.1.2.25). Catalysed by 7,8-dihydroneopterin aldolase/epimerase/oxygenase: folB (PUV54_11600).
Step 8: 6-(Hydroxymethyl)-7,8-dihydropterin <=> 6-Hydroxymethyl-7,8-dihydropterin diphosphate. ATP + 6-(Hydroxymethyl)-7,8-dihydropterin <=> AMP + 6-Hydroxymethyl-7,8-dihydropterin diphosphate (R03503, EC 2.7.6.3). Catalysed by 2-amino-4-hydroxy-6-hydroxymethyldihydropteridine diphosphokinase: folK (PUV54_11220).
Step 9: From the product of step 7: 6-(Hydroxymethyl)-7,8-dihydropterin <=> Dihydropteroate. 6-(Hydroxymethyl)-7,8-dihydropterin + 4-Aminobenzoate <=> Dihydropteroate + H2O (R03066, EC 2.5.1.15). Catalysed by dihydropteroate synthase: folP (PUV54_04130).
Step 10: From the product of step 8: 6-Hydroxymethyl-7,8-dihydropterin diphosphate <=> Dihydropteroate. 6-Hydroxymethyl-7,8-dihydropterin diphosphate + 4-Aminobenzoate <=> Diphosphate + Dihydropteroate (R03067, EC 2.5.1.15). Catalysed by dihydropteroate synthase: folP.
Step 11: Dihydropteroate <=> Dihydrofolate. ATP + Dihydropteroate + L-Glutamate <=> ADP + Orthophosphate + Dihydrofolate (R02237, EC 6.3.2.12, 6.3.2.17). Catalysed by dihydrofolate synthase / folylpolyglutamate synthase: PUV54_05165.
Step 12: Dihydrofolate <=> Tetrahydrofolate. Tetrahydrofolate + NAD+ <=> Dihydrofolate + NADH + H+ (R00936, EC 1.5.1.3). Catalysed by dihydrofolate reductase: PUV54_02530. Alternatively: Tetrahydrofolate + NADP+ <=> Dihydrofolate + NADPH + H+ (R00939, EC 1.5.1.3). Catalysed by dihydrofolate reductase: PUV54_02530.

## Valine/isoleucine biosynthesis, pyruvate => valine / 2-oxobutanoate => isoleucine (module M00019, complete in this genome)
Step 1: Pyruvate <=> (S)-2-Acetolactate. (S)-2-Acetolactate + CO2 <=> 2 Pyruvate (R00226, EC 2.2.1.6). Catalysed by acetolactate synthase I/II/III large subunit: PUV54_12910; acetolactate synthase I/III small subunit: ilvN (PUV54_12915).
Step 2: (S)-2-Acetolactate <=> 3-Hydroxy-3-methyl-2-oxobutanoic acid (R05071, EC 1.1.1.86). Catalysed by ketol-acid reductoisomerase: ilvC (PUV54_12905).
Step 3: 3-Hydroxy-3-methyl-2-oxobutanoic acid => (R)-2,3-Dihydroxy-3-methylbutanoate. (R)-2,3-Dihydroxy-3-methylbutanoate + NADP+ <=> 3-Hydroxy-3-methyl-2-oxobutanoic acid + NADPH + H+ (R04440, EC 1.1.1.86). Catalysed by ketol-acid reductoisomerase: ilvC.
- Alternative to steps 2-3: (S)-2-Acetolactate => (R)-2,3-Dihydroxy-3-methylbutanoate. (R)-2,3-Dihydroxy-3-methylbutanoate + NADP+ <=> (S)-2-Acetolactate + NADPH + H+ (R04439, EC 1.1.1.86). Catalysed by ketol-acid reductoisomerase: ilvC.
Step 4: (R)-2,3-Dihydroxy-3-methylbutanoate <=> 3-Methyl-2-oxobutanoic acid. (R)-2,3-Dihydroxy-3-methylbutanoate <=> 3-Methyl-2-oxobutanoic acid + H2O (R04441, EC 4.2.1.9). Catalysed by dihydroxy-acid dehydratase: ilvD (PUV54_12900).
Step 5: 3-Methyl-2-oxobutanoic acid <=> L-Valine. L-Valine + 2-Oxoglutarate <=> 3-Methyl-2-oxobutanoic acid + L-Glutamate (R01214, EC 2.6.1.42). Catalysed by branched-chain amino acid aminotransferase: PUV54_14305.
Step 6: New starting compound: 2-Oxobutanoate <=> (S)-2-Aceto-2-hydroxybutanoate. Pyruvate + 2-Oxobutanoate <=> (S)-2-Aceto-2-hydroxybutanoate + CO2 (R08648, EC 2.2.1.6). Catalysed by acetolactate synthase I/II/III large subunit: PUV54_12910; acetolactate synthase I/III small subunit: ilvN.
Step 7: (S)-2-Aceto-2-hydroxybutanoate <=> (R)-3-Hydroxy-3-methyl-2-oxopentanoate (R05069, EC 1.1.1.86). Catalysed by ketol-acid reductoisomerase: ilvC.
Step 8: (R)-3-Hydroxy-3-methyl-2-oxopentanoate => (R)-2,3-Dihydroxy-3-methylpentanoate. (R)-2,3-Dihydroxy-3-methylpentanoate + NADP+ <=> (R)-3-Hydroxy-3-methyl-2-oxopentanoate + NADPH + H+ (R05068, EC 1.1.1.86). Catalysed by ketol-acid reductoisomerase: ilvC.
Step 9: (R)-2,3-Dihydroxy-3-methylpentanoate <=> (S)-3-Methyl-2-oxopentanoic acid. (R)-2,3-Dihydroxy-3-methylpentanoate <=> (S)-3-Methyl-2-oxopentanoic acid + H2O (R05070, EC 4.2.1.9). Catalysed by dihydroxy-acid dehydratase: ilvD.
Step 10: (S)-3-Methyl-2-oxopentanoic acid <=> L-Isoleucine. L-Isoleucine + 2-Oxoglutarate <=> (S)-3-Methyl-2-oxopentanoic acid + L-Glutamate (R02199, EC 2.6.1.42). Catalysed by branched-chain amino acid aminotransferase: PUV54_14305.

## De novo purine biosynthesis, PRPP + glutamine => IMP (module M00048, complete in this genome)
Step 1: 5-Phospho-alpha-D-ribose 1-diphosphate + L-Glutamine <=> 5-Phosphoribosylamine. 5-Phosphoribosylamine + Diphosphate + L-Glutamate <=> L-Glutamine + 5-Phospho-alpha-D-ribose 1-diphosphate + H2O (R01072, EC 2.4.2.14). Catalysed by amidophosphoribosyltransferase: purF (PUV54_11440).
Step 2: 5-Phosphoribosylamine <=> 5'-Phosphoribosylglycinamide. ATP + 5-Phosphoribosylamine + Glycine <=> ADP + Orthophosphate + 5'-Phosphoribosylglycinamide (R04144, EC 6.3.4.13). Catalysed by phosphoribosylamine---glycine ligase: PUV54_08730, purD (PUV54_09665).
Step 3: 5'-Phosphoribosylglycinamide <=> 5'-Phosphoribosyl-N-formylglycinamide. 10-Formyltetrahydrofolate + 5'-Phosphoribosylglycinamide <=> Tetrahydrofolate + 5'-Phosphoribosyl-N-formylglycinamide (R04325, EC 2.1.2.2). Catalysed by phosphoribosylglycinamide formyltransferase 1: purN (PUV54_13400).
Step 4: 5'-Phosphoribosyl-N-formylglycinamide <=> 2-(Formamido)-N1-(5'-phosphoribosyl)acetamidine. ATP + 5'-Phosphoribosyl-N-formylglycinamide + L-Glutamine + H2O <=> ADP + Orthophosphate + 2-(Formamido)-N1-(5'-phosphoribosyl)acetamidine + L-Glutamate (R04463, EC 6.3.5.3). Catalysed by phosphoribosylformylglycinamidine synthase subunit PurS: purS (PUV54_16285); phosphoribosylformylglycinamidine synthase subunit PurQ / glutaminase: purQ (PUV54_16295); phosphoribosylformylglycinamidine synthase subunit PurL: purL (PUV54_14505).
Step 5: 2-(Formamido)-N1-(5'-phosphoribosyl)acetamidine <=> Aminoimidazole ribotide. ATP + 2-(Formamido)-N1-(5'-phosphoribosyl)acetamidine <=> ADP + Orthophosphate + Aminoimidazole ribotide (R04208, EC 6.3.3.1). Catalysed by phosphoribosylformylglycinamidine cyclo-ligase: purM (PUV54_13405).
Step 6: Aminoimidazole ribotide <=> 5-Carboxyamino-1-(5-phospho-D-ribosyl)imidazole. ATP + Aminoimidazole ribotide + HCO3- <=> ADP + Orthophosphate + 5-Carboxyamino-1-(5-phospho-D-ribosyl)imidazole (R07404, EC 6.3.4.18). Catalysed by 5-(carboxyamino)imidazole ribonucleotide synthase: PUV54_15925.
Step 7: 5-Carboxyamino-1-(5-phospho-D-ribosyl)imidazole <=> 1-(5-Phospho-D-ribosyl)-5-amino-4-imidazolecarboxylate (R07405, EC 5.4.99.18). Catalysed by 5-(carboxyamino)imidazole ribonucleotide mutase: purE (PUV54_15920).
Step 8: 1-(5-Phospho-D-ribosyl)-5-amino-4-imidazolecarboxylate <=> 1-(5'-Phosphoribosyl)-5-amino-4-(N-succinocarboxamide)-imidazole. ATP + 1-(5-Phospho-D-ribosyl)-5-amino-4-imidazolecarboxylate + L-Aspartate <=> ADP + Orthophosphate + 1-(5'-Phosphoribosyl)-5-amino-4-(N-succinocarboxamide)-imidazole (R04591, EC 6.3.2.6). Catalysed by phosphoribosylaminoimidazole-succinocarboxamide synthase: PUV54_16275.
Step 9: 1-(5'-Phosphoribosyl)-5-amino-4-(N-succinocarboxamide)-imidazole <=> 1-(5'-Phosphoribosyl)-5-amino-4-imidazolecarboxamide. 1-(5'-Phosphoribosyl)-5-amino-4-(N-succinocarboxamide)-imidazole <=> Fumarate + 1-(5'-Phosphoribosyl)-5-amino-4-imidazolecarboxamide (R04559, EC 4.3.2.2). Catalysed by adenylosuccinate lyase: purB (PUV54_14185).
Step 10: 1-(5'-Phosphoribosyl)-5-amino-4-imidazolecarboxamide <=> 1-(5'-Phosphoribosyl)-5-formamido-4-imidazolecarboxamide. 10-Formyltetrahydrofolate + 1-(5'-Phosphoribosyl)-5-amino-4-imidazolecarboxamide <=> Tetrahydrofolate + 1-(5'-Phosphoribosyl)-5-formamido-4-imidazolecarboxamide (R04560, EC 2.1.2.3). Catalysed by phosphoribosylaminoimidazolecarboxamide formyltransferase / IMP cyclohydrolase: purH (PUV54_10940).
Step 11: 1-(5'-Phosphoribosyl)-5-formamido-4-imidazolecarboxamide <=> IMP. IMP + H2O <=> 1-(5'-Phosphoribosyl)-5-formamido-4-imidazolecarboxamide (R01127, EC 3.5.4.10). Catalysed by phosphoribosylaminoimidazolecarboxamide formyltransferase / IMP cyclohydrolase: purH.

## Leucine degradation, leucine => acetoacetate + acetyl-CoA (module M00036, complete in this genome)
Step 1: L-Leucine <=> 4-Methyl-2-oxopentanoate. L-Leucine + 2-Oxoglutarate <=> 4-Methyl-2-oxopentanoate + L-Glutamate (R01090, EC 2.6.1.42). Catalysed by branched-chain amino acid aminotransferase: PUV54_14305.
